ccme_p (ZOROLOLO/Chroococcidiopsis_GEM): CDP-6-deoxy-D-gulose biosynthesis
Organism: an organism or community that the file does not name
6 reactions and 3 genes.

1. CTP:alpha-D-glucose-1-phosphate cytidylyltransferase, EC 2.7.7.33
   Glucose-1-phosphate + CTP <-> PPi + CDP-glucose  (cytosol)
   Genes: NZ_CP083761_1_4497 or NZ_CP083761_1_508 or NZ_CP083761_1_957

2. alpha-D-Glucose 1-phosphate 1,6-phosphomutase, EC 5.4.2.2
   Glucose-1-phosphate <-> D-glucose-6-phosphate  (cytosol)

3. D-Ribose 1,5-phosphomutase, EC 5.4.2.2
   Ribose 1-phosphate <-> ribose-5-phosphate  (cytosol)

4. alpha-D-Hexose 1-phosphate 1,6-phosphomutase, EC 5.4.2.2
   alpha-D-Hexose 1-phosphate <-> alpha-D-Hexose 6-phosphate  (cytosol)

5. alpha-D-glucose 1,6-phosphomutase, EC 5.4.2.2
   Glucose-1-phosphate <-> beta-D-Glucose 6-phosphate  (cytosol)

6. D-Ribose 1,5-phosphomutase, EC 5.4.2.2
   Ribose 1-phosphate <-> alpha-D-Ribose 5-phosphate  (cytosol)